Cardiolipin Biosynthesis CL(a-13:0/i-12:0/i-19:0/i-22:0)[rac] (SMP0375731)

Organism: Homo sapiens
Category: Metabolite Pathway / Metabolic

Reactions among these elements
1. Dihydroxyacetone phosphate + NADH => Glycerol 3-phosphate + NAD; catalysed by Glycerol-3-phosphate dehydrogenase [NAD(+)], cytoplasmic (GPD1)
2. Anteisotridecanoyl-CoA + Glycerol 3-phosphate => Coenzyme A + LysoPA(a-13:0/0:0); catalysed by Glycerol-3-phosphate acyltransferase (GPAM)
3. LysoPA(a-13:0/0:0) + Isododecanoyl-CoA => PA(a-13:0/i-12:0) + Coenzyme A; catalysed by 1-Acyl-sn-glycerol-3-phosphate acyltransferase epsilon (AGPAT5)
4. Cytidine triphosphate + PA(a-13:0/i-12:0) => Pyrophosphate + CDP-DG(a-13:0/i-12:0); catalysed by Phosphatidate cytidylyltransferase 2 (CDS2)
5. CDP-DG(a-13:0/i-12:0) + Glycerol 3-phosphate => PGP(a-13:0/i-12:0) + Cytidine monophosphate; catalysed by CDP-diacylglycerol--glycerol-3-phosphate 3-phosphatidyltransferase, mitochondrial (PGS1)

Proteins
Glycerol-3-phosphate dehydrogenase [NAD(+)], cytoplasmic (GPD1, P21695); 1-Acyl-sn-glycerol-3-phosphate acyltransferase epsilon (AGPAT5, Q9NUQ2); Phosphatidate cytidylyltransferase 2 (CDS2, O95674); CDP-diacylglycerol--glycerol-3-phosphate 3-phosphatidyltransferase, mitochondrial (PGS1, Q32NB8); Phosphatidylglycerophosphatase and protein-tyrosine phosphatase 1 (PTPMT1, Q8WUK0); Cardiolipin synthase (CRLS1, Q9UJA2); Glycerol-3-phosphate acyltransferase

Genes in the diagram
GPAM

Metabolites
Anteisotridecanoyl-CoA; CDP-DG(a-13:0/i-12:0); CDP-DG(i-19:0/i-22:0); Coenzyme A; Cytidine monophosphate; Cytidine triphosphate; Dihydroxyacetone phosphate; Glycerol 3-phosphate; Hydrogen Ion; Isododecanoyl-CoA; LysoPA(a-13:0/0:0); NAD; NADH; PA(a-13:0/i-12:0); PG(16:0/16:0); PGP(a-13:0/i-12:0); Phosphate; Pyrophosphate; Water

Description
Cardiolipin (CL) is an important component of the inner mitochondrial membrane where it constitutes about 20% of the total lipid composition. It is essential for the optimal function of numerous enzymes that are involved in mitochondrial energy metabolism (Wikipedia). Cardiolipin biosynthesis occurs mainly in the mitochondria, but there also exists an alternative synthesis route for CDP-diacylglycerol that takes place in the endoplasmic reticulum. This second route may supplement this pathway. All membrane-localized enzymes are coloured dark green in the image. First, dihydroxyacetone phosphate (or glycerone phosphate) from glycolysis is used by the cytosolic enzyme glycerol-3-phosphate dehydrogenase [NAD(+)] to synthesize sn-glycerol 3-phosphate. Second, the mitochondrial outer membrane enzyme glycerol-3-phosphate acyltransferase esterifies an acyl-group to the sn-1 position of sn-glycerol 3-phosphate to form 1-acyl-sn-glycerol 3-phosphate (lysophosphatidic acid or LPA). Third, the enzyme 1-acyl-sn-glycerol-3-phosphate acyltransferase converts LPA into phosphatidic acid (PA or 1,2-diacyl-sn-glycerol 3-phosphate) by esterifying an acyl-group to the sn-2 position of the glycerol backbone. PA is then transferred to the inner mitochondrial membrane to continue cardiolipin synthesis. Fourth, magnesium-dependent phosphatidate cytidylyltransferase catalyzes the conversion of PA into CDP-diacylglycerol. Fifth, CDP-diacylglycerol--glycerol-3-phosphate 3-phosphatidyltransferase synthesizes phosphatidylglycerophosphate (PGP). Sixth, phosphatidylglycerophosphatase and protein-tyrosine phosphatase dephosphorylates PGP to form phosphatidylglycerol (PG). Last, cardiolipin synthase catalyzes the synthesis of cardiolipin by transferring a phosphatidyl group from a second CDP-diacylglycerol to PG. It requires a divalent metal cation cofactor.

References
PMID 16678169, PMID 21173190, PMID 22409430, PMID 18238778, PMID 16460752, PMID 24549054, PMID 7772607, PMID 14702039, PMID 17974005